One subsystem of SRR9205558.asm1 (Gibbons-Lab/2021_microbiome_course_data), a genome-scale metabolic model of an organism or community that the file does not name: 118 reactions and 58 genes.
The model file names no subsystems; reactions are grouped by the subsystem or pathway that their identifiers have in BiGG, VMH, KEGG or MetaCyc, so a group may be only a fragment of its pathway.

- 3 CMP + H2O -> Cytidine + Phosphate in the periplasm. 3'-nucleotidase (CMP) (periplasm) (EC 3.1.3.6), encoded by k141_115_140.
- 3 AMP + H2O -> Adenosine + Phosphate in the periplasm. 3'-nucleotidase (AMP) (periplasm) (EC 3.1.3.6), encoded by k141_115_140.
- AMP + ATP <-> 2 ADP in the cytosol. Adenylate kinase (EC 2.7.4.3), encoded by k141_118_58.
- AMP + GTP <-> ADP + GDP in the cytosol. Adentylate kinase (GTP) (EC 2.7.4.10, 2.7.4.4), encoded by k141_118_58.
- ATP -> CAMP + Diphosphate in the cytosol. Adenylate cyclase (EC 4.6.1.1), no gene assigned.
- CAMP + H2O -> AMP + H+ in the cytosol. 3',5'-cyclic-nucleotide phosphodiesterase (EC 3.1.4.17, 3.1.4.53), encoded by k141_44_71.
- ADPribose + H2O -> AMP + 2 H+ + Alpha-D-Ribose 5-phosphate in the cytosol. ADPribose diphosphatase (EC 3.6.1.13), encoded by k141_100_289.
- AMP + H2O -> Adenine + Alpha-D-Ribose 5-phosphate in the cytosol. AMP nucleosidase (EC 3.2.2.4), encoded by k141_68_11.
- Adenine + 5-Phospho-alpha-D-ribose 1-diphosphate -> AMP + Diphosphate in the cytosol. Adenine phosphoribosyltransferase (EC 2.4.2.7, 2.4.2.8), encoded by k141_108_296 or k141_116_376 or k141_118_59 or k141_41_87.
- Adenosine + Phosphate <-> Adenine + Alpha-D-Ribose 1-phosphate in the cytosol. Purine-nucleoside phosphorylase (Adenosine) (EC 2.4.2.1), encoded by k141_48_14 or k141_64_74.
- Deoxyadenosine + Phosphate <-> 2-Deoxy-D-ribose 1-phosphate + Adenine in the cytosol. Purine-nucleoside phosphorylase (Deoxyadenosine) (EC 2.4.2.1), encoded by k141_48_14 or k141_64_74.
- Deoxyuridine + Phosphate <-> 2-Deoxy-D-ribose 1-phosphate + Uracil in the cytosol. Deoxyuridine phosphorylase (EC 2.4.2.1, 2.4.2.2, 2.4.2.3, 2.4.2.4), encoded by k141_48_14 or k141_64_74.
- Deoxyguanosine + Phosphate <-> 2-Deoxy-D-ribose 1-phosphate + Guanine in the cytosol. Purine-nucleoside phosphorylase (Deoxyguanosine) (EC 2.4.2.1, 2.4.2.4), encoded by k141_48_14 or k141_64_74.
- Deoxyinosine + Phosphate <-> 2-Deoxy-D-ribose 1-phosphate + Hypoxanthine in the cytosol. Purine-nucleoside phosphorylase (Deoxyinosine) (EC 2.4.2.1, 2.4.2.4), encoded by k141_48_14 or k141_64_74.
- Phosphate + Thymidine <-> 2-Deoxy-D-ribose 1-phosphate + Thymine in the cytosol. Thymidine phosphorylase (EC 2.4.2.2, 2.4.2.4), encoded by k141_64_74.
- Hypoxanthine + 5-Phospho-alpha-D-ribose 1-diphosphate -> IMP + Diphosphate in the cytosol. Hypoxanthine phosphoribosyltransferase (Hypoxanthine) (EC 2.4.2.8), encoded by k141_118_59.
- H2O + IMP -> Inosine + Phosphate in the cytosol. 5'-nucleotidase (IMP) (EC 3.1.3.5, 3.1.3.99), encoded by k141_115_140.
- Inosine + Phosphate <-> Hypoxanthine + Alpha-D-Ribose 1-phosphate in the cytosol. Purine-nucleoside phosphorylase (Inosine) (EC 2.4.2.1, 2.4.2.15), encoded by k141_48_14 or k141_64_74.
- Guanosine + Phosphate <-> Guanine + Alpha-D-Ribose 1-phosphate in the cytosol. Purine-nucleoside phosphorylase (Guanosine) (EC 2.4.2.1, 2.4.2.15), encoded by k141_48_14 or k141_64_74.
- Guanine + H2O + H+ -> Ammonium + Xanthine in the cytosol. Guanine deaminase (EC 3.5.4.3), encoded by k141_35_38.
- Phosphate + Xanthosine <-> Alpha-D-Ribose 1-phosphate + Xanthine in the cytosol. Purine-nucleoside phosphorylase (Xanthosine) (EC 2.4.2.-, 2.4.2.1), encoded by k141_64_74.
- 5-Phospho-alpha-D-ribose 1-diphosphate + Xanthine -> Diphosphate + Xanthosine 5'-phosphate in the cytosol. Xanthine phosphoribosyltransferase (EC 2.4.2.22, 2.4.2.8), encoded by k141_118_59 or k141_41_87.
- H2O + Xanthosine 5'-phosphate -> Phosphate + Xanthosine in the cytosol. 5'-nucleotidase (XMP) (EC 3.1.3.5), encoded by k141_108_57 or k141_115_140.
- Guanine + 5-Phospho-alpha-D-ribose 1-diphosphate -> GMP + Diphosphate in the cytosol. Guanine phosphoribosyltransferase (EC 2.4.2.22, 2.4.2.7, 2.4.2.8), encoded by k141_108_296 or k141_116_376 or k141_118_59.
- ATP + GMP <-> ADP + GDP in the cytosol. Guanylate kinase (GMP:ATP) (EC 2.7.4.8), encoded by k141_67_12.
- GMP + H2O -> Guanosine + Phosphate in the cytosol. 5'-nucleotidase (GMP) (EC 3.1.3.5), encoded by k141_108_57 or k141_115_140.
- 5,6-dihydrouracil + Nicotinamide adenine dinucleotide <-> H+ + Nicotinamide adenine dinucleotide - reduced + Uracil in the cytosol. Dihydrouracil dehydrogenase (NAD) (EC 1.3.1.1), encoded by k141_39_78.
- 5-Phospho-alpha-D-ribose 1-diphosphate + Uracil -> Diphosphate + UMP in the cytosol. Uracil phosphoribosyltransferase (EC 2.4.2.9), encoded by k141_27_49.
- H2O + UMP -> Phosphate + Uridine in the cytosol. 5'-nucleotidase (UMP) (EC 3.1.3.5), encoded by k141_108_57 or k141_115_140.
- ATP + Uridine -> ADP + H+ + UMP in the cytosol. Uridine kinase  ATPUridine (EC 2.7.1.213, 2.7.1.48), encoded by k141_108_86 or k141_36_10.
- ATP + UMP <-> ADP + UDP in the cytosol. UMP kinase (EC 2.7.4.14, 2.7.4.22, 2.7.4.4), encoded by k141_39_80 or k141_67_126 or k141_84_97 or (k141_67_126 and k141_84_97).
- GTP + Uridine -> GDP + H+ + UMP in the cytosol. Uridine kinase (GTP:Uridine) (EC 2.7.1.48), encoded by k141_108_86 or k141_36_10.
- 2 ATP + H+ -> P1,P4-Bis(5'-adenosyl) tetraphosphate + Diphosphate in the cytosol. Ap4A synthetase (EC 2.7.7), encoded by k141_20_167 or k141_84_284.
- P1,P4-Bis(5'-adenosyl) tetraphosphate + H2O -> 2 ADP + 2 H+ in the cytosol. Ap4A hydrolase (EC 3.6.1.41), no gene assigned.
- ATP + H2O + H+ -> ITP + Ammonium in the cytosol. ATP amine hydrolysis (spontaneous) (EC 3.5.4.17, 3.5.4.18), spontaneous (no gene).
- AMP + ITP <-> ADP + IDP in the cytosol. Adentylate kinase (ITP), encoded by k141_118_58.
- H2O + ITP -> H+ + IDP + Phosphate in the cytosol. Nucleoside-triphosphatase (ITP) (EC 3.6.1.5), encoded by k141_84_87.
- H2O + ITP -> H+ + IMP + Diphosphate in the cytosol. Nucleoside triphosphate pyrophosphorylase (itp) (EC 3.6.1.-, 3.6.1.8, 3.6.1.9), encoded by k141_108_150 or k141_118_102.
- Cytosine + H2O + H+ -> Ammonium + Uracil in the cytosol. Cytosine deaminase (EC 3.5.4.1), encoded by k141_84_105.
- ATP + CMP <-> ADP + CDP in the cytosol. Cytidylate kinase (CMP) (EC 2.7.4.14, 2.7.4.25), encoded by k141_39_80 or k141_67_126.
- ATP + CDP <-> ADP + CTP in the cytosol. Nucleoside-diphosphate kinase (ATP:CDP) (EC 2.7.4.6), encoded by k141_115_239 or k141_118_58.
- CTP + H2O -> CDP + H+ + Phosphate in the cytosol. Nucleoside-triphosphatase (CTP) (EC 3.6.1.15, 3.6.1.5), encoded by k141_84_87.
- CDP + H+ + Phosphoenolpyruvate -> CTP + Pyruvate in the cytosol. Pyruvate kinase(4) (EC 2.7.1.40), encoded by k141_100_238.
- CTP + H2O -> CMP + H+ + Diphosphate in the cytosol. Nucleoside triphosphate pyrophosphorylase (ctp) (EC 3.6.1.65, 3.6.1.8, 3.6.1.9), encoded by k141_115_170 or k141_118_102.
- CTP + Reduced thioredoxin -> DCTP + H2O + Oxidized thioredoxin in the cytosol. Ribonucleoside triphosphate reductase  CTP (EC 1.17.4.2), encoded by k141_67_28 or k141_84_120.
- DCTP + H2O + H+ -> DUTP + Ammonium in the cytosol. DCTP deaminase (EC 3.5.4.13), encoded by k141_39_94.
- DUTP + H2O -> DUMP + H+ + Diphosphate in the cytosol. DUTP diphosphatase (EC 3.6.1.-, 3.6.1.23, 3.6.1.9), encoded by k141_116_119 or k141_118_102.
- DUMP + H2O -> Deoxyuridine + Phosphate in the cytosol. 5'-nucleotidase (dUMP) (EC 3.1.3.5, 3.1.3.89), encoded by k141_108_57 or k141_115_140.
- ATP + Deoxyuridine -> ADP + DUMP + H+ in the cytosol. Deoxyuridine kinase (ATP:Deoxyuridine) (EC 2.7.1.145, 2.7.1.21), encoded by k141_84_62.
- DUMP + 5,10-Methylenetetrahydrofolate -> 7,8-Dihydrofolate + DTMP in the cytosol. Thymidylate synthase (EC 2.1.1.45), encoded by k141_67_105.
- ATP + DTMP <-> ADP + DTDP in the cytosol. DTMP kinase (EC 2.7.4.12, 2.7.4.13, 2.7.4.9), no gene assigned.
- ATP + DTDP <-> ADP + DTTP in the cytosol. Nucleoside-diphosphate kinase (ATP:dTDP) (EC 2.7.4.6), encoded by k141_115_239 or k141_118_58.
- DTTP + H2O -> DTMP + H+ + Diphosphate in the cytosol. Nucleoside triphosphate pyrophosphorylase (dttp) (EC 3.6.1.19, 3.6.1.9), encoded by k141_118_102 or k141_73_54.
- DTMP + H2O -> Phosphate + Thymidine in the cytosol. 5'-nucleotidase (dTMP) (EC 3.1.3.35, 3.1.3.5, 3.1.3.89), encoded by k141_108_57 or k141_115_140.
- ATP + Thymidine -> ADP + DTMP + H+ in the cytosol. Thymidine kinase (ATP:thymidine) (EC 2.7.1.145, 2.7.1.21), encoded by k141_84_62.
- ATP + DUMP <-> ADP + DUDP in the cytosol. Uridylate kinase (dUMP) (EC 2.7.4.13, 2.7.4.4, 2.7.4.9), encoded by k141_67_126 or k141_84_97.
- ATP + DUDP <-> ADP + DUTP in the cytosol. Nucleoside-diphosphate kinase (ATP:dUDP) (EC 2.7.4.6), encoded by k141_115_239 or k141_118_58.
- ATP + DCDP <-> ADP + DCTP in the cytosol. Nucleoside-diphosphate kinase (ATP:dCDP) (EC 2.7.4.6), encoded by k141_115_239 or k141_118_58.
- DCTP + H2O -> DCMP + H+ + Diphosphate in the cytosol. Nucleoside triphosphate pyrophosphorylase (dctp) (EC 3.6.1.12, 3.6.1.65, 3.6.1.9), encoded by k141_115_170 or k141_118_102.
- ATP + DCMP <-> ADP + DCDP in the cytosol. Cytidylate kinase (dCMP) (EC 2.7.4.13, 2.7.4.14, 2.7.4.25), encoded by k141_67_126.
- DCMP + H2O -> Deoxycytidine + Phosphate in the cytosol. 5'-nucleotidase (dCMP) (EC 3.1.3.5, 3.1.3.89), encoded by k141_108_57 or k141_115_140.
- Deoxycytidine + H2O + H+ -> Deoxyuridine + Ammonium in the cytosol. Deoxycytidine deaminase (EC 3.5.4.5), encoded by k141_39_94.
- CTP + Flavodoxin (reduced) - obsolete -> DCTP + Flavodoxin (oxidized) - obsolete + H2O in the cytosol. Ribonucleoside-triphosphate reductase (CTP) (flavodoxin), encoded by k141_67_28 or (k141_20_71 and k141_67_28) or (k141_35_33 and k141_67_28).
- CDP + Reduced thioredoxin -> DCDP + H2O + Oxidized thioredoxin in the cytosol. Ribonucleoside-diphosphate reductase (CDP) (EC 1.17.4.1), encoded by k141_20_10 or k141_36_47 or k141_84_120 or k141_84_179 or k141_87_121 or (k141_36_47 and k141_87_121) or (k141_84_120 and k141_87_121).
- 2 GTP -> Cyclic diguanosine monophosphate + 2 Diphosphate in the cytosol. Diguanylate cyclase, encoded by k141_20_281 or k141_20_78 or k141_74_11 or k141_89_44 or k141_95_2.
- GTP + 2 H2O -> GMP + 2 H+ + 2 Phosphate in the cytosol. GTP diphosphohydrolase (EC 3.6.1.5), encoded by k141_115_145.
- GTP + H2O + H+ -> Ammonium + XTP in the cytosol. GTP amine hydrolysis (spontaneous), spontaneous (no gene).
- H2O + XTP -> H+ + Diphosphate + Xanthosine 5'-phosphate in the cytosol. Nucleoside triphosphate pyrophosphorylase (xtp) (EC 3.6.1.-, 3.6.1.66), encoded by k141_108_150 or k141_118_102.
- GTP -> 3',5'-Cyclic GMP + Diphosphate in the cytosol. Guanylate cyclase (EC 4.6.1.1, 4.6.1.2), encoded by k141_20_78.
- 3',5'-Cyclic GMP + H2O -> GMP + H+ in the cytosol. 3',5'-cyclic-nucleotide phosphodiesterase (EC 3.1.4.17, 3.1.4.35), encoded by k141_44_71.
- 5-Phosphoguanylyl(3->5)guanosine + H2O -> 2 GMP + H+ in the cytosol. Linear diguanylate phosphodiesterase, no gene assigned.
- ATP + GDP <-> ADP + GTP in the cytosol. Nucleoside-diphosphate kinase (ATP:GDP) (EC 2.7.4.6), encoded by k141_115_239 or k141_118_58.
- ATP + UDP <-> ADP + UTP in the cytosol. Nucleoside-diphosphate kinase (ATP:UDP) (EC 2.7.4.6), encoded by k141_115_239 or k141_118_58.
- H2O + UTP -> H+ + Diphosphate + UMP in the cytosol. Nucleoside triphosphate pyrophosphorylase (utp) (EC 3.6.1.8, 3.6.1.9), encoded by k141_118_102 or k141_73_54.
- Reduced thioredoxin + UTP -> DUTP + H2O + Oxidized thioredoxin in the cytosol. Ribonucleoside triphosphate reductase  UTP (EC 1.17.4.2), encoded by k141_67_28 or k141_84_120.
- Flavodoxin (reduced) - obsolete + UTP -> DUTP + Flavodoxin (oxidized) - obsolete + H2O in the cytosol. Ribonucleoside-triphosphate reductase (UTP) (flavodoxin), encoded by k141_67_28 or (k141_20_71 and k141_67_28) or (k141_35_33 and k141_67_28).
- ATP + H+ + Nicotinate D-ribonucleotide <-> Deamino-NAD+ + Diphosphate in the cytosol. Nicotinate-nucleotide adenylyltransferase (EC 2.7.7.1, 2.7.7.18), encoded by k141_67_11.
- H2O + Xanthosine 5'-phosphate -> Phosphate + Xanthosine in the periplasm. 5'-nucleotidase (XMP) (EC 3.1.3.5), encoded by k141_108_57.
- DIMP C10H12N4O7P + H2O -> Deoxyinosine + Phosphate in the periplasm. 5'-nucleotidase (dIMP) (periplasm), encoded by k141_108_57.
- DUMP + H2O -> Deoxyuridine + Phosphate in the periplasm. 5'-nucleotidase (dUMP) (EC 3.1.3.5, 3.1.3.89), encoded by k141_108_57.
- H2O + UMP -> Phosphate + Uridine in the periplasm. 5'-nucleotidase (UMP) (EC 3.1.3.5), encoded by k141_108_57.
- DCMP + H2O -> Deoxycytidine + Phosphate in the periplasm. 5'-nucleotidase (dCMP) (EC 3.1.3.5, 3.1.3.89), encoded by k141_108_57.
- CMP + H2O -> Cytidine + Phosphate in the cytosol. 5'-nucleotidase (CMP) (EC 3.1.3.5, 3.1.3.91), encoded by k141_108_57 or k141_115_140.
- ATP + Cytidine -> ADP + CMP + H+ in the cytosol. ATP:cytidine 5'-phosphotransferase (EC 2.7.1.213, 2.7.1.48), encoded by k141_108_86 or k141_36_10.
- Cytidine + GTP -> CMP + GDP + H+ in the cytosol. Cytidine kinase (GTP) (EC 2.7.1.213, 2.7.1.48), encoded by k141_108_86 or k141_36_10.
- DTMP + H2O -> Phosphate + Thymidine in the periplasm. 5'-nucleotidase (dTMP) (EC 3.1.3.35, 3.1.3.5, 3.1.3.89), encoded by k141_108_57.
- DAMP + H2O -> Deoxyadenosine + Phosphate in the periplasm. 5'-nucleotidase (dAMP) (EC 3.1.3.5, 3.1.3.89), encoded by k141_108_57.
- AMP + H2O -> Adenosine + Phosphate in the cytosol. 5'-nucleotidase (AMP) (EC 3.1.3.5), encoded by k141_108_57 or k141_115_140.
- Adenosine + H2O + H+ -> Inosine + Ammonium in the cytosol. Adenosine deaminase (EC 3.5.4.4), encoded by k141_84_105.
- Adenosine + ATP -> ADP + AMP + H+ in the cytosol. Adenosine kinase (EC 2.7.1.20, 2.7.1.74), encoded by k141_118_58 or k141_27_39.
- DGMP + H2O -> Deoxyguanosine + Phosphate in the periplasm. 5'-nucleotidase (dGMP) (EC 3.1.3.5, 3.1.3.89), encoded by k141_108_57.
- GTP + H2O -> GDP + H+ + Phosphate in the cytosol. Nucleoside-triphosphatase (GTP) (EC 3.6.1.15, 3.6.1.5, 3.6.5.1, 3.6.5.2, 3.6.5.3, 3.6.5.4, 3.6.5.5, 3.6.5.6), encoded by k141_115_125 or k141_116_66 or k141_24_51 or k141_84_80 or k141_84_87 or (k141_108_150 and k141_24_51 and k141_24_63 and k141_84_157).
- GTP + H2O -> GMP + H+ + Diphosphate in the cytosol. Nucleoside triphosphate pyrophosphorylase (gtp) (EC 3.6.1.-, 3.6.1.8, 3.6.1.9), encoded by k141_100_289 or k141_118_102.
- ATP + H2O -> AMP + H+ + Diphosphate in the cytosol. Nucleoside triphosphate pyrophosphorylase (atp) (EC 3.6.1.8, 3.6.1.9), encoded by k141_118_102.
- GTP + H2O -> Guanosine + Inorganic triphosphate in the cytosol. Nucleoside triphosphate tripolyhydrolase, encoded by k141_116_118.
- H+ + Phosphoenolpyruvate + UDP -> Pyruvate + UTP in the cytosol. Pyruvate kinase(2) (EC 2.7.1.40), encoded by k141_100_238.
- GDP + H+ + Phosphoenolpyruvate -> GTP + Pyruvate in the cytosol. Pyruvate kinase(3) (EC 2.7.1.40), encoded by k141_100_238.
- ADP + Reduced thioredoxin -> DADP + H2O + Oxidized thioredoxin in the cytosol. Ribonucleoside-diphosphate reductase (ADP) (EC 1.17.4.1), encoded by k141_20_10 or k141_36_47 or k141_84_120 or k141_84_179 or k141_87_121 or (k141_36_47 and k141_87_121) or (k141_84_120 and k141_87_121).
- ATP + DAMP <-> ADP + DADP in the cytosol. Deoxyadenylate kinase (EC 2.7.4.11, 2.7.4.13, 2.7.4.3), encoded by k141_118_58.
- ATP + DADP <-> ADP + DATP in the cytosol. Nucleoside-diphosphate kinase (ATP:dADP) (EC 2.7.4.6), encoded by k141_115_239 or k141_118_58.
- DATP + H2O + H+ -> DITP(4-) + Ammonium in the cytosol. DATP amine hydrolysis (spontaneous), spontaneous (no gene).
- DITP(4-) + H2O -> DIDP; 2'-deoxyinosine-5'-diphosphate(3-) + H+ + Phosphate in the cytosol. Nucleoside-triphosphatase (dITP), encoded by k141_108_150.
- DITP(4-) + H2O -> DIMP C10H12N4O7P + H+ + Diphosphate in the cytosol. Nucleoside triphosphate pyrophosphorylase (ditp) (EC 3.6.1.-, 3.6.1.66), encoded by k141_108_150 or k141_118_102.
- DIMP C10H12N4O7P + H2O -> Deoxyinosine + Phosphate in the cytosol. 5'-nucleotidase (dIMP), encoded by k141_115_140.
- DATP + H2O -> DAMP + H+ + Diphosphate in the cytosol. Nucleoside triphosphate pyrophosphorylase (datp) (EC 3.6.1.19, 3.6.1.9), encoded by k141_118_102.
- DAMP + H2O -> Deoxyadenosine + Phosphate in the cytosol. 5'-nucleotidase (dAMP) (EC 3.1.3.5, 3.1.3.89), encoded by k141_108_57 or k141_115_140.
- Deoxyadenosine + H2O + H+ -> Deoxyinosine + Ammonium in the cytosol. Deoxyadenosine deaminase (EC 3.5.4.4), encoded by k141_84_105.
- GDP + Reduced thioredoxin -> DGDP + H2O + Oxidized thioredoxin in the cytosol. Ribonucleoside-diphosphate reductase (GDP) (EC 1.17.4.1), encoded by k141_20_10 or k141_36_47 or k141_84_120 or k141_84_179 or k141_87_121 or (k141_36_47 and k141_87_121) or (k141_84_120 and k141_87_121).
- ATP + DGMP <-> ADP + DGDP in the cytosol. Deoxyguanylate kinase (dGMP:ATP) (EC 2.7.4.12, 2.7.4.13, 2.7.4.8), encoded by k141_67_12.
- ATP + DGDP <-> ADP + DGTP in the cytosol. Nucleoside-diphosphate kinase (ATP:dGDP) (EC 2.7.4.6), encoded by k141_115_239 or k141_118_58.
- DGTP + H2O -> DGMP + H+ + Diphosphate in the cytosol. Nucleoside triphosphate pyrophosphorylase (dgtp) (EC 3.6.1.-, 3.6.1.19, 3.6.1.9), encoded by k141_100_289 or k141_118_102.
- DGMP + H2O -> Deoxyguanosine + Phosphate in the cytosol. 5'-nucleotidase (dGMP) (EC 3.1.3.5, 3.1.3.89), encoded by k141_108_57 or k141_115_140.
- DGTP + H2O -> Deoxyguanosine + Inorganic triphosphate in the cytosol. Nucleoside triphosphate tripolyhydrolase (EC 3.1.5.1), encoded by k141_116_118.
- Reduced thioredoxin + UDP -> DUDP + H2O + Oxidized thioredoxin in the cytosol. Ribonucleoside-diphosphate reductase (UDP) (EC 1.17.4.1), encoded by k141_20_10 or k141_36_47 or k141_84_120 or k141_84_179 or k141_87_121 or (k141_36_47 and k141_87_121) or (k141_84_120 and k141_87_121).
- ATP + Reduced thioredoxin -> DATP + H2O + Oxidized thioredoxin in the cytosol. Ribonucleoside triphosphate reductase  ATP (EC 1.17.4.2), encoded by k141_67_28 or k141_84_120.
- ATP + Flavodoxin (reduced) - obsolete -> DATP + Flavodoxin (oxidized) - obsolete + H2O in the cytosol. Ribonucleoside-triphosphate reductase (ATP) (flavodoxin), encoded by k141_67_28 or (k141_20_71 and k141_67_28) or (k141_35_33 and k141_67_28).
- GTP + Reduced thioredoxin -> DGTP + H2O + Oxidized thioredoxin in the cytosol. Ribonucleoside triphosphate reductase  GTP (EC 1.17.4.2), encoded by k141_67_28 or k141_84_120.
- Flavodoxin (reduced) - obsolete + GTP -> DGTP + Flavodoxin (oxidized) - obsolete + H2O in the cytosol. Ribonucleoside-triphosphate reductase (GTP) (flavodoxin), encoded by k141_67_28 or (k141_20_71 and k141_67_28) or (k141_35_33 and k141_67_28).

Genes: k141_115_140, k141_84_105, k141_118_58, k141_27_39, k141_100_289, k141_108_296, k141_116_376, k141_118_59, k141_41_87, k141_68_11, k141_20_167, k141_84_284, k141_108_86, k141_36_10, k141_39_80, k141_67_126, k141_39_94, k141_67_12, k141_20_281, k141_20_78, k141_74_11, k141_89_44, k141_95_2, k141_39_78, k141_84_62, k141_48_14, k141_64_74, k141_116_119, k141_118_102, k141_115_145, k141_35_38, k141_115_239, k141_67_11, k141_108_57, k141_84_87, k141_108_150, k141_115_125, k141_116_66, k141_24_51, k141_84_80, k141_24_63, k141_84_157, k141_115_170, k141_73_54, k141_116_118, k141_44_71, k141_100_238, k141_20_10, k141_36_47, k141_84_120, k141_84_179, k141_87_121, k141_67_28, k141_20_71, k141_35_33, k141_67_105, k141_84_97, k141_27_49

Subsystem: Nucleotide Salvage Pathway